Vitamin B12 metabolism in Escherichia coli 9 1649
Subsystem of AGORA2 Escherichia coli 9 1649, a genome-scale metabolic model of Escherichia coli 9 1649, version 2.01. It holds 20 reactions and 14 genes.

- adenosyl-cobyric acid + 1-Aminopropan-2-ol + ATP -> Adenosyl cobinamide + ADP + proton + hydrogenphosphate in the cytosol. adenosylcobinamide-phosphate synthase (EC 6.3.1.10), encoded by 869685.3.2134.peg. MetaNetX MNXR81553.
- Adenosyl cobinamide + ATP -> Adenosyl cobinamide phosphate + ADP + proton in the cytosol. Adenosyl cobinamide kinase (EC 2.7.1.156), encoded by EC91649_RS17230 or (WP_000951865.1 or EC91649_RS08565). MetaNetX MNXR81559.
- Adenosyl cobinamide phosphate + GTP + proton -> Adenosine-GDP-cobinamide + Diphosphate in the cytosol. Adenosyl cobinamide phosphate guanyltransferase (EC 2.7.1.156), encoded by 869685.3.3080_35.peg. MetaNetX MNXR356.
- Adenosine-GDP-cobinamide + N1-(alpha-D-ribosyl)-5,6-dimethylbenzimidazole -> Adenosylcobalamin + GMP + proton in the cytosol. Adenosylcobalamin 5-phosphate synthase (EC 3.1.3.73), encoded by 869685.3.3079_37.peg. MetaNetX MNXR81563.
- ATP + Cob(I)alamin + proton <-> Adenosylcobalamin + triphosphate(5-) in the cytosol. cob(I)alamin adenosyltransferase (EC 2.5.1.17), no gene assigned. MetaNetX MNXR81874.
- ATP + Cobinamide + proton <-> Adenosyl cobinamide + triphosphate(5-) in the cytosol. Cobinamide adenyltransferase (EC 2.5.1.17), encoded by EC91649_RS10260. MetaNetX MNXR81868.
- Adenosyl cobinamide + GTP -> Adenosyl cobinamide phosphate + GDP + proton in the cytosol. Adenosyl cobinamide kinase (GTP) (EC 2.7.1.156), encoded by EC91649_RS17230 or (EC91649_RS08565 or WP_000951865.1). MetaNetX MNXR85460.
- adenosyl-cobyric acid + D-1-Aminopropan-2-ol O-phosphate + ATP -> Adenosyl cobinamide phosphate + ADP + proton + hydrogenphosphate in the cytosol. adenosylcobinamide-phosphate synthase (EC 6.3.1.10), encoded by 869685.3.2134.peg. MetaNetX MNXR469.
- S-Adenosyl-L-methionine + cobalt-precorrin 4 -> S-Adenosyl-L-homocysteine + cobalt-precorrin 5 + proton in the cytosol. precorrin-4 C11-methyltransferase (EC 2.1.1.133), no gene assigned. MetaNetX MNXR68568.
- S-Adenosyl-L-methionine + Precorrin 1 <-> S-Adenosyl-L-homocysteine + dihydrosirohydrochlorin in the cytosol. S adenosyl L methionine precorrin 1 C methyltransferase, encoded by EC91649_RS25220. MetaNetX MNXR6043.
- S-Adenosyl-L-methionine + Uroporphyrinogen III <-> S-Adenosyl-L-homocysteine + proton + Precorrin 1 in the cytosol. S adenosyl L methionine uroporphyrinogen III C methyltransferase, encoded by EC91649_RS25220. MetaNetX MNXR5475.
- dihydrosirohydrochlorin + Nicotinamide adenine dinucleotide -> proton + Nicotinamide adenine dinucleotide - reduced + sirohydrochlorin in the cytosol. sirohydrochlorin dehydrogenase (NAD) (EC 1.3.1.76, 2.1.1.107), encoded by 869685.3.4507_1_2.peg or 869685.3.4507_1_2.peg. MetaNetX MNXR69898.
- Fe2+ + sirohydrochlorin -> 3 proton + Siroheme in the cytosol. sirohydrochlorin ferrochelatase (EC 2.1.1.107, 1.3.1.76, 4.99.1.4), encoded by EC91649_RS25220. MetaNetX MNXR69900.
- S-Adenosyl-L-methionine + cobalt-precorrin 5 + Water -> Acetaldehyde + S-Adenosyl-L-homocysteine + cobalt-precorrin 6 + proton in the cytosol. precorrin-5 C1-methyltransferase (EC 2.1.1.-), no gene assigned. MetaNetX MNXR68569.
- 2 S-Adenosyl-L-methionine + Coproporphyrinogen III -> 2 Carbon dioxide + 2 5-Deoxyadenosine + 2 L-methionine + Protoporphyrinogen IX in the cytosol. Oxygen Independent coproporphyrinogen-III oxidase (EC 1.3.99.22), encoded by EC91649_RS02715. MetaNetX MNXR1273.
- 3 Fumarate + Protoporphyrinogen IX -> Protoporphyrin + 3 Succinate in the cytosol. protoporphyrinogen oxidase (anaerobic) (EC 1.3.3.4), encoded by EC91649_RS01285. MetaNetX MNXR69778.
- 2 Cob(II)yrinate a,c diamide + Nicotinamide adenine dinucleotide - reduced -> 2 Cob(I)yrinate a,c diamide + proton + Nicotinamide adenine dinucleotide in the cytosol. cob(II)yrinic acid a,c-diamide reductase (EC 1.16.8.1), no gene assigned. MetaNetX MNXR71302.
- ATP + Cob(I)yrinate a,c diamide + proton -> Adenosyl cobyrinate diamide + triphosphate(5-) in the cytosol. cob(I)yrinic acid a,c-diamide adenosyltransferase (EC 2.5.1.17), encoded by 869685.3.2352_31.peg or 869685.3.3570_31.peg. MetaNetX MNXR82082.
- ATP + L-threonine -> ADP + proton + L-Threonine O-3-phosphate in the cytosol. L threonine kinase (EC 2.7.1.177), no gene assigned. MetaNetX MNXR27465.
- N1-(5-Phospho-alpha-D-ribosyl)-5,6-dimethylbenzimidazole + Water -> hydrogenphosphate + N1-(alpha-D-ribosyl)-5,6-dimethylbenzimidazole in the cytosol. alpha-ribazole 5-phosphate phosphatase (EC 3.1.3.-), encoded by EC91649_RS12345. MetaNetX MNXR4671.